One subsystem of AGORA2 Salmonella enterica subsp enterica serovar Montevideo str CT 02035278, a genome-scale metabolic model of Salmonella enterica subsp enterica serovar Montevideo str CT 02035278, version 2.01: 34 reactions and 36 genes.

- Water + Salicin 6-phosphate → 2-(Hydroxymethyl)phenol + D-Glucose 6-phosphate in the cytosol. 6-phospho-beta-glucosidase (EC 3.2.1.86), encoded by SEEM5278_RS38230. MetaNetX MNXR68225.
- D-Glucose 6-phosphate ⇌ beta-D-glucose 6-phosphate in the cytosol. alpha-D-Glucose 6-phosphate ketol-isomerase (EC 5.3.1.9), encoded by SEEM5278_RS28190. MetaNetX MNXR69084.
- beta-D-glucose 6-phosphate ⇌ D-Fructose 6-phosphate in the cytosol. beta-D-Glucose 6-phosphate ketol-isomerase (EC 5.3.1.9), encoded by SEEM5278_RS28190. MetaNetX MNXR82946.
- ATP + D-Fructose 6-phosphate → ADP + D-Fructose 1,6-bisphosphate + proton in the cytosol. Phosphofructokinase (EC 2.7.1.11), encoded by 984240.3.2910_23.peg or 984240.3.3686_22.peg. MetaNetX MNXR102507.
- D-Fructose 1,6-bisphosphate ⇌ Dihydroxyacetone phosphate + Glyceraldehyde 3-phosphate in the cytosol. Fructose-Bisphosphate Aldolase (EC 4.1.2.13), encoded by 984240.3.2154_4.peg or 984240.3.2856_5.peg or 984240.3.722_5.peg. Rhea 14732; KEGG R01068; MetaNetX MNXR99459.
- Dihydroxyacetone phosphate ⇌ Glyceraldehyde 3-phosphate in the cytosol. Triose-Phosphate Isomerase (EC 5.3.1.1), encoded by 984240.3.3707_45.peg. KEGG R01015; MetaNetX MNXR104918.
- Glyceraldehyde 3-phosphate + Nicotinamide adenine dinucleotide + hydrogenphosphate ⇌ 3-Phospho-D-glyceroyl phosphate + proton + Nicotinamide adenine dinucleotide - reduced in the cytosol. Glyceraldehyde-3-Phosphate Dehydrogenase (EC 1.2.1.12, 1.2.1.59), no gene assigned. Rhea 10303; KEGG R01061; MetaNetX MNXR100040.
- 3-Phospho-D-glyceroyl phosphate + Water → 3-Phospho-D-glycerate + proton + hydrogenphosphate in the cytosol. Acylphosphatase (EC 3.6.1.7), encoded by SEEM5278_RS45730. KEGG R01515; MetaNetX MNXR95410.
- 3-Phospho-D-glycerate + ATP ⇌ 3-Phospho-D-glyceroyl phosphate + ADP in the cytosol. Phosphoglycerate Kinase (EC 2.7.2.3), encoded by 984240.3.2855_30.peg. Rhea 14804; KEGG R01512; MetaNetX MNXR102538.
- Glyceraldehyde 3-phosphate + Nicotinamide adenine dinucleotide phosphate + hydrogenphosphate ⇌ 3-Phospho-D-glyceroyl phosphate + proton + Nicotinamide adenine dinucleotide phosphate - reduced in the cytosol. D-Glyceraldehyde-3-phosphate:NADP+ oxidoreductase(phosphorylating) (EC 1.2.1.13, 1.2.1.59), encoded by 984240.3.1165_12.peg. MetaNetX MNXR50925.
- D-Glycerate 2-phosphate ⇌ 3-Phospho-D-glycerate in the cytosol. Phosphoglycerate Mutase (EC 5.4.2.1, 5.4.2.11, 5.4.2.12), encoded by 984240.3.3256_33.peg or 984240.3.890_33.peg. Rhea 15904; KEGG R01518; MetaNetX MNXR102547.
- D-Fructose 1,6-bisphosphate + Water → D-Fructose 6-phosphate + hydrogenphosphate in the cytosol. Fructose-Bisphosphatase (EC 3.1.3.11), encoded by 984240.3.2846_10.peg or 984240.3.3711_10.peg or 984240.3.4036_8.peg. MetaNetX MNXR99465.
- D-Glucose 6-phosphate ⇌ D-Fructose 6-phosphate in the cytosol. Glucose-6-Phosphate Isomerase (EC 5.3.1.9), encoded by 984240.3.622_27.peg. MetaNetX MNXR102535.
- D-Glucose 1-phosphate ⇌ D-Glucose 6-phosphate in the cytosol. Phosphoglucomutase (EC 5.4.2.2, 5.4.2.5, 5.4.2.8), encoded by SEEM5278_RS33860. KEGG R08639; MetaNetX MNXR102548.
- Water + Salicin 6-phosphate → 2-(Hydroxymethyl)phenol + beta-D-glucose 6-phosphate in the cytosol. Salicin 6 phosphate glucohydrolase (EC 3.2.1.86), encoded by SEEM5278_RS38230. MetaNetX MNXR54928.
- Arbutin 6-phosphate + Water → D-Glucose 6-phosphate + Hydroquinone in the cytosol. Arbutin 6-phosphate glucohydrolase (EC 3.2.1.86), encoded by SEEM5278_RS38230. MetaNetX MNXR80352.
- Arbutin 6-phosphate + Water → beta-D-glucose 6-phosphate + Hydroquinone in the cytosol. Arbutin 6-phosphate glucohydrolase (EC 3.2.1.86), encoded by SEEM5278_RS38230. MetaNetX MNXR79708.
- Ethanol + Nicotinamide adenine dinucleotide ⇌ Acetaldehyde + proton + Nicotinamide adenine dinucleotide - reduced in the cytosol. alcohol dehydrogenase (ethanol) (EC 1.1.1.1, 1.1.1.71), encoded by SEEM5278_RS35605 or SEEM5278_RS30425 or SEEM5278_RS33010 or SEEM5278_RS38820. Rhea 25293; KEGG R00754; MetaNetX MNXR95725.
- Acetaldehyde + Water + Nicotinamide adenine dinucleotide → Acetate + 2 proton + Nicotinamide adenine dinucleotide - reduced in the cytosol. Aldehyde Dehydrogenase (Acetaldehyde, NAD) (EC 1.2.1.3, 1.2.1.5), encoded by SEEM5278_RS37855. Rhea 25297; KEGG R00710; MetaNetX MNXR95749.
- Acetate + ATP + Coenzyme A → Acetyl-CoA + AMP + Diphosphate in the cytosol. Acetyl Coenzyme A Synthetase (EC 6.2.1.1), encoded by SEEM5278_RS44715. Rhea 23179; KEGG R00235; MetaNetX MNXR95413.
- S-Acetyldihydrolipoamide + Coenzyme A ⇌ Acetyl-CoA + dihydrolipoamide in the cytosol. pyruvate dehydrogenase (dihydrolipoamide) reversible (EC 2.3.1.12), encoded by SEEM5278_RS39125. MetaNetX MNXR55828.
- dihydrolipoamide + Nicotinamide adenine dinucleotide → proton + lipoamide + Nicotinamide adenine dinucleotide - reduced in the cytosol. pyruvate dehydrogenase (dihydrolipoamide dehydrogenase) (EC 1.8.1.4), encoded by SEEM5278_RS26940. MetaNetX MNXR55548.
- Acetaldehyde + Thiamine diphosphate ⇌ Hydroxy ethyl Thiamin diphosphate in the cytosol. Thiamin diphosphate carboxylase, encoded by SEEM5278_RS35540. MetaNetX MNXR73687.
- 6-Phospho-beta-D-glucosyl-(1,4)-D-glucose + Water → D-Glucose 6-phosphate + D-glucose in the cytosol. 6-phospho-beta-glucosidase (EC 3.2.1.86), encoded by SEEM5278_RS38230. MetaNetX MNXR93692.
- beta D-glucose ⇌ D-glucose in the cytosol. aldose 1-epimerase (glucose), reversible (EC 5.1.3.3), encoded by SEEM5278_RS39895. MetaNetX MNXR93728.
- ATP + D-glucose → ADP + D-Glucose 6-phosphate + proton in the cytosol. Hexokinase (D-Glucose:ATP) (EC 2.7.1.1, 2.7.1.2), no gene assigned. Rhea 17828; KEGG R00299; MetaNetX MNXR100612.
- D-Glycerate 2-phosphate ⇌ Water + Phosphoenolpyruvate in the cytosol. Enolase (EC 4.2.1.11), encoded by 984240.3.1982_3.peg. Rhea 10167; KEGG R00658; MetaNetX MNXR97932.
- ADP + proton + Phosphoenolpyruvate → ATP + Pyruvate in the cytosol. Pyruvate Kinase (EC 2.7.1.40), encoded by 984240.3.1412_36.peg or 984240.3.4712_36.peg. Rhea 18160; KEGG R00200; MetaNetX MNXR103371.
- L-lactate + Nicotinamide adenine dinucleotide ⇌ proton + Nicotinamide adenine dinucleotide - reduced + Pyruvate in the cytosol. L-Lactate Dehydrogenase (EC 1.1.1.27), encoded by SEEM5278_RS37525. Rhea 23447; KEGG R00703; MetaNetX MNXR101040.
- ATP + Water + Pyruvate → AMP + 2 proton + Phosphoenolpyruvate + hydrogenphosphate in the cytosol. phosphoenolpyruvate synthase (EC 2.7.9.2), encoded by SEEM5278_RS38470. MetaNetX MNXR4414.
- D-Glucose 1-phosphate + Water → D-glucose + hydrogenphosphate in the cytosol. Glucose-1-phosphatase, irreversible, encoded by SEEM5278_RS45585.
- ATP + D-Glucose 1-phosphate + proton → ADP alpha-D-glucoside(2-) + Diphosphate in the cytosol. glucose-1-phosphate adenylyltransferase (EC 2.7.7.27), encoded by unknown gene and SEEM5278_RS42760. MetaNetX MNXR33815.
- ATP + D-Tagatose 6-phosphate → ADP + proton + D-Tagatose 1,6-biphosphate in the cytosol. Phosphofructokinase (EC 2.7.1.11), encoded by SEEM5278_RS41735. MetaNetX MNXR4173.
- D-Glyceraldehyde + Water + Nicotinamide adenine dinucleotide ⇌ D-glycerate + 2 proton + Nicotinamide adenine dinucleotide - reduced in the cytosol. D-Glyceraldehyde:NAD+ Oxidoreductase Ec:1.2.1.3, encoded by SEEM5278_RS37855. MetaNetX MNXR2740.

Subsystem: Glycolysis/gluconeogenesis